AGORA2 Acinetobacter baumannii ATCC 17978: ROS detoxification
Organism: Acinetobacter baumannii ATCC 17978
3 reactions and 8 genes.

1. Superoxide Dismutase (SPODM), EC 1.15.1.1
   2 H+ + 2 superoxide => Hydrogen peroxide + O2  (cytosol)
   Genes: Acinetobacter_baumannii_ATCC_17978__.RAST.CDS.125 or Acinetobacter_baumannii_ATCC_17978__.RAST.CDS.927

2. hydrogen peroxide reductase (thioredoxin) (THIORDXi), EC 1.11.1.7
   Hydrogen peroxide + Reduced thioredoxin => 2 H2O + Oxidized thioredoxin  (cytosol)
   Genes: Acinetobacter_baumannii_ATCC_17978__.RAST.CDS.764 or Acinetobacter_baumannii_ATCC_17978__.RAST.CDS.2033

3. Hydrogen-Peroxide:Hydrogen-Peroxide Oxidoreductase Ec:1.11.1.6 (r0010)
   2 Hydrogen peroxide => 2 H2O + O2  (cytosol)
   Genes: Acinetobacter_baumannii_ATCC_17978__.RAST.CDS.2777 or Acinetobacter_baumannii_ATCC_17978__.RAST.CDS.2816 or Acinetobacter_baumannii_ATCC_17978__.RAST.CDS.1835 or Acinetobacter_baumannii_ATCC_17978__.RAST.CDS.1526